Reactions with no subsystem in an organism or community that the file does not name
Subsystem of lane122s000528_shovill (franciscozorrilla/soil_auxo), a genome-scale metabolic model of an organism or community that the file does not name. It holds 4 reactions and 1 gene.

reaction | equation | compartment | EC | gene rule | PMID
DHNAOT_1: 1 4 dihydroxy 2 naphthoate octaprenyltransferase | 1,4-Dihydroxy-2-naphthoate + NAD+ + All-trans-Octaprenyl diphosphate -> 2-Demethylmenaquinone 8 + CO2 + NADH + Diphosphate | cytosol | - | - | -
FLDR: Flavodoxin reductase (NADPH) | Flavodoxin (oxidized) - obsolete + H+ + NADPH -> Flavodoxin (reduced) - obsolete + NADP+ | cytosol | 1.19.1.1 | contig00001_485 | -
MTAM_1 | 5-Formyltetrahydrofolate + H+ <-> H2O + 5,10-Methenyltetrahydrofolate | cytosol | - | - | -
Growth: Biomass reaction | 0.000223 10-Formyltetrahydrofolate + 0.513689 L-Alanine + 0.000223 S-Adenosyl-L-methionine + 0.295792 L-Arginine + 0.241055 L-Asparagine + 0.241055 L-Aspartate + 54.1248 ATP + 0.005205 Calcium + 0.005205 Chloride + 0.000576 CoA + 0.0001 Co2+ + 0.133508 CTP + 0.000709 Copper + 0.09158 L-Cysteine + 0.026166 DATP + 0.027017 DCTP + 0.027017 DGTP + 0.026166 DTTP + 0.000223 FAD + 0.006715 Fe2+ + 0.007808 Iron (Fe3+) + 0.26316 L-Glutamine + 0.26316 L-Glutamate + 0.612638 Glycine + 0.215096 GTP + 48.6015 H2O + 0.094738 L-Histidine + 0.290529 L-Isoleucine + 0.195193 Potassium + 0.450531 L-Leucine + 0.343161 L-Lysine + 0.153686 L-Methionine + 0.008675 Magnesium + 0.000223 5,10-Methylenetetrahydrofolate + 0.000691 Manganese + 0.0001 Menaquinol 8 + 0.001831 NAD+ + 0.000447 NADP+ + 0.185265 L-Phenylalanine + 0.221055 L-Proline + 0.000223 Pyridoxal 5'-phosphate + 0.000223 Riboflavin C17H20N4O6 + 0.215792 L-Serine + 0.004338 Sulfate + 0.000223 5,6,7,8-Tetrahydrofolate + 0.000223 Thiamine diphosphate + 0.253687 L-Threonine + 0.056843 L-Tryptophan + 0.137896 L-Tyrosine + 0.1 Undecaprenyl-diphospho-N-acetylmuramoyl-(N-acetylglucosamine)-L-ala-D-glu-meso-2,6-diaminopimeloyl-D-ala-D-ala + 0.144104 UTP + 0.423162 L-Valine + 0.000341 Zinc -> 53.95 ADP + 53.95 H+ + 53.9457 Phosphate + 0.773903 Diphosphate | cytosol | - | - | -